peptidoglycan maturation (meso-diaminopimelate containing) in an organism or community that the file does not name
Subsystem of BA (cumbof/muODE), a genome-scale metabolic model of an organism or community that the file does not name. It holds 5 reactions and 3 genes.

1. murein D,D-carboxypeptidase (murein5p5p) (periplasm) (rxn08892_c0), EC 3.4.16.4
   H2O + two linked disacharide pentapeptide murein units (uncrosslinked, middle of chain) <=> D-Alanine + two linked disacharide pentapeptide and tetrapeptide murein units (uncrosslinked, middle of chain)  (cytosol)
   Genes: AP009256_1_1388 or AP009256_1_166 or AP009256_1_42

2. murein D,D-carboxypeptidase (murein5px4p) (periplasm) (rxn08890_c0), EC 3.4.16.4
   D-Alanine + two disacharide linked murein units, tetrapeptide corsslinked tetrapeptide (A2pm->D-ala) (middle of chain) => H2O + two disacharide linked murein units, pentapeptide crosslinked tetrapeptide (A2pm->D-ala) (middle of chain)  (cytosol)
   Genes: AP009256_1_1388 or AP009256_1_166 or AP009256_1_42

3. murein D,D-carboxypeptidase (murein5px4px4p) (periplasm) (rxn08891_c0), EC 3.4.16.4
   D-Alanine + three disacharide linked murein units (tetrapeptide crosslinked tetrapeptide (A2pm->D-ala) & tetrapeptide corsslinked tetrapeptide (A2pm->D-ala)) (middle of chain) => H2O + three disacharide linked murein units (pentapeptide crosslinked tetrapeptide (A2pm->D-ala) tetrapeptide corsslinked tetrapeptide (A2pm->D-ala)) (middle of chain)  (cytosol)
   Genes: AP009256_1_1388 or AP009256_1_166 or AP009256_1_42

4. murein D,D-carboxypeptidase (murein5p4p) (periplasm) (rxn08893_c0), EC 3.4.16.4
   H2O + two linked disacharide pentapeptide and tetrapeptide murein units (uncrosslinked, middle of chain) <=> D-Alanine + two linked disacharide tetrapeptide murein units (uncrosslinked, middle of chain)  (cytosol)
   Genes: AP009256_1_1388 or AP009256_1_166 or AP009256_1_42

5. murein D,D-carboxypeptidase (murein5p3p) (periplasm) (rxn08894_c0), EC 3.4.16.4
   H2O + two linked disacharide pentapeptide and tripeptide murein units (uncrosslinked, middle of chain) <=> D-Alanine + two linked disacharide tetrapeptide and tripeptide murein units (uncrosslinked, middle of chain)  (cytosol)
   Genes: AP009256_1_1388 or AP009256_1_166 or AP009256_1_42

Genes: AP009256_1_1388, AP009256_1_166, AP009256_1_42